One subsystem of Path2Models BMID000000140365, a genome-scale metabolic model of Bacillus halodurans (strain ATCC BAA-125 / DSM 18197 / FERM 7344 / JCM 9153 / C-125): 20 reactions and 39 genes.
The model assigns no subsystems; reactions are grouped by the KEGG pathway of their KEGG reaction, so a group may be only a fragment of its pathway. Arrows are two-way because the pipeline did not curate directions.

1. D-fructose-1,6-bisphosphate D-glyceraldehyde-3-phosphate-lyase (glycerone-phosphate-forming), EC 4.1.2.13
   D-fructofuranose 1,6-bisphosphate(4-) <-> D-glyceraldehyde 3-phosphate + glycerone phosphate  (intracellular)
   Genes: BH3786 or MetaCyc_GJC5_2398_MONOMER or MetaCyc_GJC5_3889_MONOMER
   KEGG R01068, R01070

2. D-glyceraldehyde-3-phosphate:NAD+ oxidoreductase (phosphorylating), EC 1.2.1.12, 1.2.1.13, 1.2.1.59
   H(+) + NADH(2-) + 3-phosphonato-D-glyceroyl phosphate(4-) <-> D-glyceraldehyde 3-phosphate + NAD(+) + phosphate  (intracellular)
   Genes: BH3149 or BH3560 or MetaCyc_GJC5_3248_MONOMER or MetaCyc_GJC5_3663_MONOMER
   KEGG R01061

3. D-glyceraldehyde-3-phosphate aldose-ketose-isomerase, EC 5.3.1.1
   glycerone phosphate <-> D-glyceraldehyde 3-phosphate  (intracellular)
   Genes: BH3558 or MetaCyc_GJC5_3661_MONOMER
   KEGG R01015

4. Sedoheptulose-7-phosphate:D-glyceraldehyde-3-phosphate glycolaldehyde transferase, EC 2.2.1.1
   sedoheptulose 7-phosphate(2-) + D-glyceraldehyde 3-phosphate <-> D-xylulose 5-phosphate(2-) + D-ribose 5-phosphate  (intracellular)
   Genes: BH2352 or MetaCyc_GJC5_2436_MONOMER
   KEGG R01641

5. D-ribose-5-phosphate aldose-ketose-isomerase, EC 5.3.1.20, 5.3.1.6
   D-ribulose 5-phosphate(2-) <-> D-ribose 5-phosphate  (intracellular)
   Genes: BH3767 or MetaCyc_GJC5_3870_MONOMER
   KEGG R01056

6. D-Ribulose-5-phosphate 3-epimerase, EC 5.1.3.1
   D-xylulose 5-phosphate(2-) <-> D-ribulose 5-phosphate(2-)  (intracellular)
   Genes: BH2502 or MetaCyc_GJC5_2586_MONOMER
   KEGG R01529

7. D-Fructose 6-phosphate:D-glyceraldehyde-3-phosphate glycolaldehyde transferase, EC 2.2.1.1
   D-xylulose 5-phosphate(2-) + D-erythrose 4-phosphate(2-) <-> D-glyceraldehyde 3-phosphate + beta-D-fructofuranose 6-phosphate(2-)  (intracellular)
   Genes: BH2352 or MetaCyc_GJC5_2436_MONOMER
   KEGG R01067, R01830

8. D-glyceraldehyde-3-phosphate:NADP+ oxidoreductase (phosphorylating), EC 1.2.1.13, 1.2.1.59
   H(+) + 3-phosphonato-D-glyceroyl phosphate(4-) + NADPH <-> NADP(+) + D-glyceraldehyde 3-phosphate + phosphate  (intracellular)
   Genes: BH3149 or BH3560 or MetaCyc_GJC5_1822_MONOMER
   KEGG R01063

9. D-Xylulose 5-phosphate D-glyceraldehyde-3-phosphate-lyase (adding phosphate; acetyl-phosphate-forming), EC 4.1.2.22, 4.1.2.9
   H2O + acetyl phosphate(2-) + D-glyceraldehyde 3-phosphate <-> D-xylulose 5-phosphate(2-) + phosphate  (intracellular)
   KEGG R01621

10. (S)-malate:NADP+ oxidoreductase, EC 1.1.1.299, 1.1.1.82
   H(+) + oxaloacetate + NADPH <-> NADP(+) + (S)-malate  (intracellular)
   Genes: BH3158
   KEGG R00343

11. (S)-malate:NAD+ oxidoreductase, EC 1.1.1.299, 1.1.1.37, 1.1.1.38
   H(+) + NADH(2-) + oxaloacetate <-> NAD(+) + (S)-malate  (intracellular)
   Genes: BH3158 or MetaCyc_GJC5_3257_MONOMER
   KEGG R00342

12. (S)-malate:NAD+ oxidoreductase (decarboxylating), EC 1.1.1.38, 1.1.1.39, 1.1.1.40, 4.1.1.3
   NAD(+) + (S)-malate <-> NADH(2-) + CO(2) + pyruvate  (intracellular)
   Genes: BH0399 or BH3168 or MetaCyc_GJC5_436_MONOMER or MetaCyc_GJC5_3267_MONOMER
   KEGG R00214

13. ATP:oxaloacetate carboxy-lyase (transphosphorylating;phosphoenolpyruvate-forming), EC 4.1.1.49
   CO(2) + ADP + phosphoenolpyruvate <-> ATP + oxaloacetate  (intracellular)
   Genes: BH3302 or MetaCyc_GJC5_3401_MONOMER
   KEGG R00341

14. L-Aspartate:2-oxoglutarate aminotransferase, EC 2.6.1.1
   oxaloacetate + L-glutamate <-> 2-oxoglutarate + L-aspartate(1-)  (intracellular)
   Genes: BH1695 or BH2195 or MetaCyc_GJC5_820_MONOMER or MetaCyc_GJC5_994_MONOMER or MetaCyc_GJC5_1779_MONOMER or MetaCyc_GJC5_2279_MONOMER
   KEGG R00355

15. L-Alanine:2-oxoglutarate aminotransferase, EC 2.6.1.2
   pyruvate + L-glutamate <-> 2-oxoglutarate + L-alanine zwitterion  (intracellular)
   Genes: BH2329 or BH3180 or BH1695 or BH2195
   KEGG R00258

16. phosphate:oxaloacetate carboxy-lyase (adding phosphate;phosphoenolpyruvate-forming), EC 4.1.1.31
   H(+) + oxaloacetate + phosphate <-> CO(2) + H2O + phosphoenolpyruvate  (intracellular)
   Genes: BH3302
   KEGG R00345

17. (S)-Malate:NADP+ oxidoreductase(oxaloacetate-decarboxylating), EC 1.1.1.38, 1.1.1.39, 1.1.1.40, 4.1.1.3
   CO(2) + pyruvate + NADPH <-> NADP(+) + (S)-malate  (intracellular)
   Genes: MetaCyc_GJC5_3267_MONOMER
   KEGG R00216

18. D-Fructose-1,6-bisphosphate 1-phosphohydrolase, EC 3.1.3.11
   H2O + D-fructofuranose 1,6-bisphosphate(4-) <-> beta-D-fructofuranose 6-phosphate(2-) + phosphate  (intracellular)
   Genes: BH3431 or BH3783 or BH3164 or MetaCyc_GJC5_3532_MONOMER or MetaCyc_GJC5_3886_MONOMER
   KEGG R00762, R04780

19. Sedoheptulose 1,7-bisphosphate D-glyceraldehyde-3-phosphate-lyase, EC 4.1.2.-, 4.1.2.13
   D-erythrose 4-phosphate(2-) + glycerone phosphate <-> sedoheptulose 1,7-bisphosphate(4-)  (intracellular)
   Genes: BH3786
   KEGG R01829

20. ATP:3-phospho-D-glycerate 1-phosphotransferase, EC 2.7.2.3
   3-phosphonato-D-glyceroyl phosphate(4-) + ADP <-> 3-phospho-D-glycerate + ATP  (intracellular)
   Genes: BH3559 or MetaCyc_GJC5_3662_MONOMER
   KEGG R01512

Genes: BH3786, MetaCyc_GJC5_2398_MONOMER, MetaCyc_GJC5_3889_MONOMER, BH3149, BH3560, MetaCyc_GJC5_3248_MONOMER, MetaCyc_GJC5_3663_MONOMER, BH3558, MetaCyc_GJC5_3661_MONOMER, BH3431, BH3783, BH3164, MetaCyc_GJC5_3532_MONOMER, MetaCyc_GJC5_3886_MONOMER, BH3559, MetaCyc_GJC5_3662_MONOMER, BH3302, MetaCyc_GJC5_3401_MONOMER, BH3158, MetaCyc_GJC5_3257_MONOMER, BH2352, MetaCyc_GJC5_2436_MONOMER, BH3767, MetaCyc_GJC5_3870_MONOMER, BH2502, MetaCyc_GJC5_2586_MONOMER, BH1695, BH2195, MetaCyc_GJC5_820_MONOMER, MetaCyc_GJC5_994_MONOMER, MetaCyc_GJC5_1779_MONOMER, MetaCyc_GJC5_2279_MONOMER, BH0399, BH3168, MetaCyc_GJC5_436_MONOMER, MetaCyc_GJC5_3267_MONOMER, MetaCyc_GJC5_1822_MONOMER, BH2329, BH3180

Subsystem: Carbon fixation in photosynthetic organisms